EMBL GEMs Cupriavidus metallidurans CH34: Glycine and Serine Metabolism
Organism: Cupriavidus metallidurans CH34
7 reactions and 12 genes.
The model file names no subsystems; reactions are grouped by the subsystem or pathway that their identifiers have in BiGG, VMH, KEGG or MetaCyc, so a group may be only a fragment of its pathway.

1. Glycerate kinase (GLYCK2), EC 2.7.1.31
   ATP + (R)-Glycerate -> D-Glycerate 2-phosphate + ADP + H+  (cytosol)
   Genes: WP_011517882.1

2. Phosphoglycerate dehydrogenase (PGCD), EC 1.1.1.95
   3-Phospho-D-glycerate + NAD+ -> 3-Phosphohydroxypyruvate + H+ + NADH  (cytosol)
   Genes: NDB4MOL1_RS11560 or WP_011518724.1 or WP_011519604.1 or WP_029309631.1

3. Phosphoserine transaminase (PSERT), EC 2.6.1.52
   3-Phosphohydroxypyruvate + L-Glutamate -> 2-Oxoglutarate + O-Phospho-L-serine  (cytosol)
   Genes: serC

4. Phosphoserine phosphatase (L-serine) (PSP_L), EC 3.1.3.3
   H2O + O-Phospho-L-serine -> Phosphate + L-Serine  (cytosol)
   Genes: WP_011516131.1 or WP_011517459.1

5. Glycine hydroxymethyltransferase, reversible (GHMT2r), EC 2.1.2.1
   L-Serine + 5,6,7,8-Tetrahydrofolate <-> Glycine + H2O + 5,10-Methylenetetrahydrofolate  (cytosol)
   Genes: WP_029307301.1

6. Glycine C-acetyltransferase (GLYAT), EC 2.3.1.37
   Acetyl-CoA + Glycine <-> L-2-Amino-3-oxobutanoate + CoA  (cytosol)
   Genes: WP_011519232.1

7. L-serine deaminase (SERD_L), EC 4.3.1.19
   L-Serine -> Ammonium + Pyruvate  (cytosol)
   Genes: ilvA or WP_011517912.1